One subsystem of S93_minglc_871_04-11-2021 (andreas-wagner-uzh/community-assembly-2022), a genome-scale metabolic model of an organism or community that the file does not name: 775 reactions (part 3 of 3).
The model file names no subsystems; reactions are grouped by the subsystem or pathway that their identifiers have in BiGG, VMH, KEGG or MetaCyc, so a group may be only a fragment of its pathway.

reaction | equation | compartment | EC | gene rule | PMID
ijo1366_T_ECOLI_1445_5DGLCNt2rpp | H+ [periplasm] + 5dglcn [periplasm] <-> H+ [cytosol] + 5dglcn [cytosol] | several | - | - | -
ijo1366_T_ECOLI_1952_METSOX2tex | metsox-R-L [extracellular space] <-> metsox-R-L [periplasm] | several | - | - | -
T_ECOLI_1589_METSOX2abcpp | H2O [cytosol] + ATP [cytosol] + metsox-R-L [periplasm] -> ADP [cytosol] + Phosphate [cytosol] + H+ [cytosol] + metsox-R-L [cytosol] | several | - | - | -
L-methionine R-oxide transport via ABC system (periplasm) | H2O [cytosol] + ATP [cytosol] + metsox-R-L [periplasm] -> ADP [cytosol] + Phosphate [cytosol] + H+ [cytosol] + L-methionine-R-sulfoxide; C15998 [cytosol] | several | - | - | -
ijo1366_T_ECOLI_2057_UDPGtex | udpg [extracellular space] <-> udpg [periplasm] | several | - | - | -
ijo1366_T_ECOLI_1832_GTHRDtex | gthrd [extracellular space] <-> gthrd [periplasm] | several | - | - | -
ijo1366_T_ECOLI_1571_GTHRDabcpp | H2O [cytosol] + ATP [cytosol] + gthrd [periplasm] -> ADP [cytosol] + Phosphate [cytosol] + GSH [cytosol] + H+ [cytosol] | several | - | - | -
ijo1366_T_ECOLI_1570_GTHRDabc2pp | H2O [cytosol] + ATP [cytosol] + GSH [cytosol] -> ADP [cytosol] + Phosphate [cytosol] + gthrd [periplasm] + H+ [cytosol] | several | - | - | -
ijo1366_T_ECOLI_1941_MALTTRtexi | malttr [extracellular space] -> malttr [periplasm] | several | - | - | -
ijo1366_T_ECOLI_1585_MALTTRabcpp | H2O [cytosol] + ATP [cytosol] + malttr [periplasm] -> ADP [cytosol] + Phosphate [cytosol] + H+ [cytosol] + malttr [cytosol] | several | - | - | -
T_ECOLI_282_DM_AACALD | aacald [cytosol] -> aacald [extracellular space] | several | - | - | -
ijo1366_T_ECOLI_1490_ALLtex | all-D [extracellular space] <-> all-D [periplasm] | several | - | - | -
ijo1366_T_ECOLI_1491_ALLabcpp | H2O [cytosol] + ATP [cytosol] + all-D [periplasm] -> ADP [cytosol] + Phosphate [cytosol] + H+ [cytosol] + all-D [cytosol] | several | - | - | -
T_ECOLI_1783_GALCTNLtex | galctn-L [extracellular space] <-> galctn-L [periplasm] | several | - | - | -
T_ECOLI_1784_GALCTNLt2pp | H+ [periplasm] + galctn-L [periplasm] -> H+ [cytosol] + galctn-L [cytosol] | several | - | - | -
ijo1366_T_ECOLI_1465_ACSERtpp | O-Acetyl-L-serine [cytosol] -> acser [periplasm] | several | - | - | -
ijo1366_T_ECOLI_2045_TREtex | tre [extracellular space] <-> tre [periplasm] | several | - | - | -
ijo1366_T_ECOLI_2003_TREptspp | Phosphoenolpyruvate [cytosol] + tre [periplasm] -> Pyruvate [cytosol] + tre6p [cytosol] | several | - | - | -
ijo1366_T_ECOLI_1816_GLYBtex | glyb [extracellular space] <-> glyb [periplasm] | several | - | - | -
ijo1366_T_ECOLI_1568_GLYBabcpp | H2O [cytosol] + ATP [cytosol] + glyb [periplasm] -> ADP [cytosol] + Phosphate [cytosol] + H+ [cytosol] + glyb [cytosol] | several | - | - | -
ijo1366_T_ECOLI_1817_GLYBt2pp | H+ [periplasm] + glyb [periplasm] -> H+ [cytosol] + glyb [cytosol] | several | - | - | -
ijo1366_ECOLI_1579_LIPACabcpp_nottransport | H2O [cytosol] + ATP [cytosol] + Cold adapted KDO(2)-lipid (A) [cytosol] -> ADP [cytosol] + Phosphate [cytosol] + H+ [cytosol] + lipa_cold [periplasm] | several | - | - | -
ECOLI_1931_CLIPAtex_nottransport | lipa_cold [periplasm] -> lipa_cold [extracellular space] | several | - | - | -
Cold lipid A transport via ABC system (periplasm to extracellular) | H2O [cytosol] + ATP [cytosol] + lipa_cold [periplasm] -> ADP [cytosol] + Phosphate [cytosol] + H+ [cytosol] + lipa_cold [extracellular space] | several | - | - | -
ijo1366_T_ECOLI_1741_FE3HOXtonex | H+ [periplasm] + fe3hox [extracellular space] -> H+ [cytosol] + fe3hox [periplasm] | several | - | - | -
ijo1366_T_ECOLI_1555_FE3HOXabcpp | H2O [cytosol] + ATP [cytosol] + fe3hox [periplasm] -> ADP [cytosol] + Phosphate [cytosol] + H+ [cytosol] + fe3hox [cytosol] | several | - | - | -
ijo1366_T_ECOLI_1869_PIt2rpp | Phosphate [periplasm] + H+ [periplasm] <-> Phosphate [cytosol] + H+ [cytosol] | several | - | - | -
ijo1366_T_ECOLI_2006_PItex | pi [extracellular space] <-> Phosphate [periplasm] | several | - | - | -
ijo1366_T_ECOLI_1939_MALTHXtexi | malthx [extracellular space] -> malthx [periplasm] | several | - | - | -
ijo1366_T_ECOLI_1583_MALTHXabcpp | H2O [cytosol] + ATP [cytosol] + malthx [periplasm] -> ADP [cytosol] + Phosphate [cytosol] + H+ [cytosol] + Maltohexaose [cytosol] | several | - | - | -
ijo1366_T_ECOLI_1688_CYTDtex | cytd [extracellular space] <-> cytd [periplasm] | several | - | - | -
ijo1366_T_ECOLI_1690_CYTDt2rpp | H+ [periplasm] + cytd [periplasm] <-> H+ [cytosol] + cytd [cytosol] | several | - | - | -
ijo1366_T_ECOLI_1689_CYTDt2pp | H+ [periplasm] + cytd [periplasm] -> H+ [cytosol] + cytd [cytosol] | several | - | - | -
ijo1366_T_ECOLI_1495_ANHGMtex | anhgm [extracellular space] <-> anhgm [periplasm] | several | - | - | -
ijo1366_ECOLI_1496_AGMt2pp_nottransport | H+ [periplasm] + anhgm [periplasm] -> H+ [cytosol] + N-Acetyl-D-glucosamine(anhydrous)N-Acetylmuramic acid [cytosol] | several | - | - | -
ijo1366_T_ECOLI_2037_TCYNTtex | tcynt [extracellular space] <-> tcynt [periplasm] | several | - | - | -
ijo1366_T_ECOLI_2047_TSULtex | tsul [extracellular space] <-> tsul [periplasm] | several | - | - | -
ijo1366_T_ECOLI_1637_TSULabcpp | H2O [cytosol] + ATP [cytosol] + tsul [periplasm] -> ADP [cytosol] + Phosphate [cytosol] + H+ [cytosol] + tsul [cytosol] | several | - | - | -
ijo1366_T_ECOLI_1814_GLYALDtex | glyald [extracellular space] <-> glyald [periplasm] | several | - | - | -
ijo1366_T_ECOLI_1815_GLYALDtpp | glyald [periplasm] <-> glyald [cytosol] | several | - | - | -
ijo1366_T_ECOLI_2052_TYRtex | tyr-L [extracellular space] <-> tyr-L [periplasm] | several | - | - | -
ijo1366_T_ECOLI_1886_TYRt2rpp | H+ [periplasm] + tyr-L [periplasm] <-> H+ [cytosol] + L-Tyrosine [cytosol] | several | - | - | -
ijo1366_T_ECOLI_1834_GUAtex | gua [extracellular space] <-> gua [periplasm] | several | - | - | -
ijo1366_T_ECOLI_1836_GUAtpp | gua [periplasm] <-> gua [cytosol] | several | - | - | -
ijo1366_T_ECOLI_1835_GUAt2pp | H+ [periplasm] + gua [periplasm] -> H+ [cytosol] + gua [cytosol] | several | - | - | -
ijo1366_T_ECOLI_1404_2AGPE120tipp | 2agpe120 [periplasm] -> 2-Acyl-sn-glycero-3-phosphoethanolamine (n-C12:0) [cytosol] | several | - | - | -
ijo1366_T_ECOLI_1919_INStex | ins [extracellular space] <-> ins [periplasm] | several | - | - | -
ijo1366_T_ECOLI_1847_INSt2rpp | H+ [periplasm] + ins [periplasm] <-> H+ [cytosol] + ins [cytosol] | several | - | - | -
ijo1366_T_ECOLI_1846_INSt2pp | H+ [periplasm] + ins [periplasm] -> H+ [cytosol] + ins [cytosol] | several | - | - | -
ijo1366_T_ECOLI_1482_DALAtex | ala-D [extracellular space] <-> ala-D [periplasm] | several | - | - | -
ijo1366_T_ECOLI_1483_DALAt2pp | H+ [periplasm] + ala-D [periplasm] -> H+ [cytosol] + D-Alanine [cytosol] | several | - | - | -
ijo1366_T_ECOLI_1882_THYMt3pp | H+ [periplasm] + thym [cytosol] -> H+ [cytosol] + thym [periplasm] | several | - | - | -
ijo1366_T_ECOLI_1492_ALLTNtex | alltn [extracellular space] <-> alltn [periplasm] | several | - | - | -
ijo1366_T_ECOLI_1493_ALLTNt2rpp | H+ [periplasm] + alltn [periplasm] <-> H+ [cytosol] + alltn [cytosol] | several | - | - | -
ijo1366_T_ECOLI_1616_PG180abcpp | H2O [cytosol] + ATP [cytosol] + Phosphatidylglycerol (dioctadecanoyl, n-C18:0) [cytosol] -> ADP [cytosol] + Phosphate [cytosol] + H+ [cytosol] + pg180 [periplasm] | several | - | - | -
ijo1366_T_ECOLI_1771_G3PItex | g3pi [extracellular space] <-> g3pi [periplasm] | several | - | - | -
ijo1366_T_ECOLI_1562_G3PIabcpp | H2O [cytosol] + ATP [cytosol] + g3pi [periplasm] -> ADP [cytosol] + Phosphate [cytosol] + H+ [cytosol] + g3pi [cytosol] | several | - | - | -
ijo1366_T_ECOLI_2038_THMtex | thm [extracellular space] <-> thm [periplasm] | several | - | - | -
ijo1366_T_ECOLI_1635_THMabcpp | H2O [cytosol] + ATP [cytosol] + thm [periplasm] -> ADP [cytosol] + Phosphate [cytosol] + H+ [cytosol] + thm [cytosol] | several | - | - | -
ijo1366_T_ECOLI_1462_ACNAMtex | acnam [extracellular space] <-> acnam [periplasm] | several | - | - | -
ijo1366_T_ECOLI_1463_ACNAMt2pp | H+ [periplasm] + acnam [periplasm] -> H+ [cytosol] + acnam [cytosol] | several | - | - | -
ijo1366_T_ECOLI_1980_NMNtex | nmn [extracellular space] <-> nmn [periplasm] | several | - | - | -
ijo1366_T_ECOLI_1899_NMNt7pp | H2O [cytosol] + nmn [periplasm] -> H+ [cytosol] + ribose-5-phosphate [cytosol] + Nicotinamide [cytosol] | several | - | - | -
ijo1366_T_ECOLI_1981_NMNPtpp | nmn [periplasm] -> Nicotinamide ribonucleotide [cytosol] | several | - | - | -
ijo1366_T_ECOLI_1611_PG120abcpp | H2O [cytosol] + ATP [cytosol] + Phosphatidylglycerol (didodecanoyl, n-C12:0) [cytosol] -> ADP [cytosol] + Phosphate [cytosol] + H+ [cytosol] + pg120 [periplasm] | several | - | - | -
ijo1366_T_ECOLI_2059_UDPGLCURtex | udpglcur [extracellular space] <-> udpglcur [periplasm] | several | - | - | -
T_ECOLI_270_DM_5DRIB | 5'-deoxyribose [cytosol] -> 5'-deoxyribose [extracellular space] | several | - | - | -
ijo1366_T_ECOLI_2072_XYLtex | xyl-D [extracellular space] <-> xyl-D [periplasm] | several | - | - | -
ijo1366_T_ECOLI_1640_XYLabcpp | H2O [cytosol] + ATP [cytosol] + xyl-D [periplasm] -> ADP [cytosol] + Phosphate [cytosol] + H+ [cytosol] + xyl-D [cytosol] | several | - | - | -
ijo1366_T_ECOLI_1894_XYLt2pp | H+ [periplasm] + xyl-D [periplasm] -> H+ [cytosol] + xyl-D [cytosol] | several | - | - | -
ijo1366_T_ECOLI_1411_2AGPG120tipp | 2agpg120 [periplasm] -> 2-Acyl-sn-glycero-3-phosphoglycerol (n-C12:0) [cytosol] | several | - | - | -
ijo1366_T_ECOLI_2004_PHEtex | phe-L [extracellular space] <-> phe-L [periplasm] | several | - | - | -
ijo1366_T_ECOLI_1868_PHEt2rpp | phe-L [periplasm] + H+ [periplasm] <-> L-Phenylalanine [cytosol] + H+ [cytosol] | several | - | - | -
ijo1366_ECOLI_2055_UDCPPtppi_nottransport | udcpp [periplasm] -> Undecaprenylphosphate [cytosol] | several | - | - | -
ijo1366_T_ECOLI_1825_GLYCLTtex | glyclt [extracellular space] <-> glyclt [periplasm] | several | - | - | -
ijo1366_T_ECOLI_1943_MANtex | man [extracellular space] <-> man [periplasm] | several | - | - | -
ijo1366_T_ECOLI_1944_MANptspp | Phosphoenolpyruvate [cytosol] + man [periplasm] -> Pyruvate [cytosol] + man6p [cytosol] | several | - | - | -
ijo1366_T_ECOLI_1698_DDCAtexi | ddca [extracellular space] -> ddca [periplasm] | several | - | - | -
ijo1366_ECOLI_1530_FACOAL120t2pp_nottransport | ATP [cytosol] + CoA [cytosol] + H+ [periplasm] + ddca [periplasm] -> PPi [cytosol] + AMP [cytosol] + H+ [cytosol] + ddcacoa [cytosol] | several | - | - | -
ijo1366_T_ECOLI_1467_ADEtex | ade [extracellular space] <-> ade [periplasm] | several | - | - | -
ijo1366_T_ECOLI_1468_ADEt2rpp | H+ [periplasm] + ade [periplasm] <-> H+ [cytosol] + Adenine [cytosol] | several | - | - | -
ijo1366_T_ECOLI_1733_FE2tex | fe2 [extracellular space] <-> Fe2+ [periplasm] | several | - | - | -
ijo1366_T_ECOLI_1551_FE2abcpp | H2O [cytosol] + ATP [cytosol] + Fe2+ [periplasm] -> ADP [cytosol] + Phosphate [cytosol] + Fe2+ [cytosol] + H+ [cytosol] | several | - | - | -
ijo1366_T_ECOLI_1732_FE2t3pp | Fe2+ [cytosol] + H+ [periplasm] -> Fe2+ [periplasm] + H+ [cytosol] | several | - | - | -
ijo1366_T_ECOLI_1735_FE2t2pp | Fe2+ [periplasm] + H+ [periplasm] -> Fe2+ [cytosol] + H+ [cytosol] | several | - | - | -
ijo1366_T_ECOLI_1734_FE2tpp | Fe2+ [periplasm] -> Fe2+ [cytosol] | several | - | - | -
ijo1366_T_ECOLI_1829_GSNtex | gsn [extracellular space] <-> gsn [periplasm] | several | - | - | -
ijo1366_T_ECOLI_1830_GSNt2pp | H+ [periplasm] + gsn [periplasm] -> H+ [cytosol] + gsn [cytosol] | several | - | - | -
ijo1366_T_ECOLI_2068_XANtex | xan [extracellular space] <-> xan [periplasm] | several | - | - | -
ijo1366_T_ECOLI_1892_XANt2pp | H+ [periplasm] + xan [periplasm] -> H+ [cytosol] + xan [cytosol] | several | - | - | -
ijo1366_T_ECOLI_2069_XANtpp | xan [periplasm] <-> xan [cytosol] | several | - | - | -
ijo1366_T_ECOLI_2054_UACGAMtex | uacgam [extracellular space] <-> uacgam [periplasm] | several | - | - | -
ijo1366_T_ECOLI_1699_DGMPtex | dgmp [extracellular space] <-> dGMP [periplasm] | several | - | - | -
ijo1366_T_ECOLI_1767_G1Ptex | g1p [extracellular space] <-> g1p [periplasm] | several | - | - | -
ijo1366_T_ECOLI_1623_PGP180abcpp | H2O [cytosol] + ATP [cytosol] + Phosphatidylglycerophosphate (dioctadecanoyl, n-C18:0) [cytosol] -> ADP [cytosol] + Phosphate [cytosol] + H+ [cytosol] + pgp180 [periplasm] | several | - | - | -
ijo1366_T_ECOLI_1643_BUTtex | but [extracellular space] <-> but [periplasm] | several | - | - | -
ijo1366_T_ECOLI_1644_BUTt2rpp | H+ [periplasm] + but [periplasm] <-> H+ [cytosol] + but [cytosol] | several | - | - | -
ijo1366_T_ECOLI_1600_PA160abcpp | H2O [cytosol] + ATP [cytosol] + 1,2-dihexadecanoyl-sn-glycerol 3-phosphate [cytosol] -> ADP [cytosol] + Phosphate [cytosol] + H+ [cytosol] + pa160 [periplasm] | several | - | - | -
ijo1366_T_ECOLI_1945_MAN6Ptex | man6p [extracellular space] <-> man6p [periplasm] | several | - | - | -
ijo1366_T_ECOLI_1946_MAN6Pt6_2pp | 2 Phosphate [cytosol] + man6p [periplasm] -> 2 Phosphate [periplasm] + man6p [cytosol] | several | - | - | -
ijo1366_T_ECOLI_2013_PROtex | pro-L [extracellular space] <-> pro-L [periplasm] | several | - | - | -
ijo1366_T_ECOLI_1627_PROabcpp | H2O [cytosol] + ATP [cytosol] + pro-L [periplasm] -> ADP [cytosol] + Phosphate [cytosol] + H+ [cytosol] + L-Proline [cytosol] | several | - | - | -
ijo1366_T_ECOLI_2008_PPAtex | ppa [extracellular space] <-> ppa [periplasm] | several | - | - | -
ijo1366_T_ECOLI_2036_TAURtex | taur [extracellular space] <-> taur [periplasm] | several | - | - | -
ijo1366_T_ECOLI_1634_TAURabcpp | H2O [cytosol] + ATP [cytosol] + taur [periplasm] -> ADP [cytosol] + Phosphate [cytosol] + H+ [cytosol] + taur [cytosol] | several | - | - | -
ijo1366_T_ECOLI_1930_LEUtex | leu-L [extracellular space] <-> leu-L [periplasm] | several | - | - | -
ijo1366_T_ECOLI_1578_LEUabcpp | H2O [cytosol] + ATP [cytosol] + leu-L [periplasm] -> ADP [cytosol] + Phosphate [cytosol] + H+ [cytosol] + L-Leucine [cytosol] | several | - | - | -
ijo1366_T_ECOLI_1854_LEUt2rpp | H+ [periplasm] + leu-L [periplasm] <-> H+ [cytosol] + L-Leucine [cytosol] | several | - | - | -
ijo1366_T_ECOLI_1982_NOtex | no [extracellular space] <-> no [periplasm] | several | - | - | -
ijo1366_T_ECOLI_1983_NOtpp | no [periplasm] <-> no [cytosol] | several | - | - | -
ijo1366_T_ECOLI_1409_2AGPE180tipp | 2agpe180 [periplasm] -> 2-Acyl-sn-glycero-3-phosphoethanolamine (n-C18:0) [cytosol] | several | - | - | -
ijo1366_T_ECOLI_1669_CPGNtonex | H+ [periplasm] + cpgn [extracellular space] -> H+ [cytosol] + cpgn [periplasm] | several | - | - | -
ijo1366_T_ECOLI_1541_CPGNabcpp | H2O [cytosol] + ATP [cytosol] + cpgn [periplasm] -> ADP [cytosol] + Phosphate [cytosol] + H+ [cytosol] + cpgn [cytosol] | several | - | - | -
ijo1366_T_ECOLI_1715_DTMPtex | dtmp [extracellular space] <-> dtmp [periplasm] | several | - | - | -
ECOLI_1720_ENLIPAtex_nottransport | enlipa [periplasm] -> enlipa [extracellular space] | several | - | - | -
ijo1366_T_ECOLI_1484_ALAtex | ala-L [extracellular space] <-> L-Alanine [periplasm] | several | - | - | -
ijo1366_T_ECOLI_1486_ALAt2pp | L-Alanine [periplasm] + H+ [periplasm] -> L-Alanine [cytosol] + H+ [cytosol] | several | - | - | -
ijo1366_T_ECOLI_1485_ALAabcpp | H2O [cytosol] + ATP [cytosol] + L-Alanine [periplasm] -> ADP [cytosol] + Phosphate [cytosol] + L-Alanine [cytosol] + H+ [cytosol] | several | - | - | -
ijo1366_T_ECOLI_1958_MNtex | mn2 [extracellular space] <-> mn2 [periplasm] | several | - | - | -
ijo1366_T_ECOLI_1959_MN2tpp | mn2 [periplasm] -> Manganese [cytosol] | several | - | - | -
ijo1366_T_ECOLI_1861_MN2t3pp | Manganese [cytosol] + H+ [periplasm] -> mn2 [periplasm] + H+ [cytosol] | several | - | - | -
ijo1366_T_ECOLI_1862_MNt2pp | mn2 [periplasm] + H+ [periplasm] -> Manganese [cytosol] + H+ [cytosol] | several | - | - | -
ijo1366_T_ECOLI_1748_FEOXAMtonex | H+ [periplasm] + feoxam [extracellular space] -> H+ [cytosol] + feoxam [periplasm] | several | - | - | -
ijo1366_T_ECOLI_1558_FEOXAMabcpp | H2O [cytosol] + ATP [cytosol] + feoxam [periplasm] -> ADP [cytosol] + Phosphate [cytosol] + H+ [cytosol] + Generic ferrioxamine-Fe-III [cytosol] | several | - | - | -
ijo1366_T_ECOLI_1808_GLUtex | glu-L [extracellular space] <-> glu-L [periplasm] | several | - | - | -
ijo1366_T_ECOLI_1567_GLUabcpp | H2O [cytosol] + ATP [cytosol] + glu-L [periplasm] -> ADP [cytosol] + Phosphate [cytosol] + L-Glutamate [cytosol] + H+ [cytosol] | several | - | - | -
ijo1366_T_ECOLI_1408_2AGPE161tipp | 2agpe161 [periplasm] -> 2-Acyl-sn-glycero-3-phosphoethanolamine (n-C16:1) [cytosol] | several | - | - | -
ijo1366_T_ECOLI_1848_Kt3pp | H+ [periplasm] + K+ [cytosol] -> H+ [cytosol] + k [periplasm] | several | - | - | -
ijo1366_T_ECOLI_1614_PG160abcpp | H2O [cytosol] + ATP [cytosol] + Phosphatidylglycerol (dihexadecanoyl, n-C16:0) [cytosol] -> ADP [cytosol] + Phosphate [cytosol] + H+ [cytosol] + pg160 [periplasm] | several | - | - | -
ijo1366_T_ECOLI_1999_PACALDtex | pacald [extracellular space] <-> pacald [periplasm] | several | - | - | -
ijo1366_T_ECOLI_1867_PACALDt2rpp | H+ [periplasm] + pacald [periplasm] <-> H+ [cytosol] + pacald [cytosol] | several | - | - | -
ijo1366_T_ECOLI_1478_AKGtex | akg [extracellular space] <-> akg [periplasm] | several | - | - | -
ijo1366_T_ECOLI_1479_AKGt2rpp | akg [periplasm] + H+ [periplasm] <-> 2-Oxoglutarate [cytosol] + H+ [cytosol] | several | - | - | -
ijo1366_T_ECOLI_1605_PE140abcpp | H2O [cytosol] + ATP [cytosol] + Phosphatidylethanolamine (ditetradecanoyl, n-C14:0) [cytosol] -> ADP [cytosol] + Phosphate [cytosol] + H+ [cytosol] + pe140 [periplasm] | several | - | - | -
ijo1366_T_ECOLI_1446_ACtex | ac [extracellular space] <-> ac [periplasm] | several | - | - | -
ijo1366_T_ECOLI_2021_RMNtex | rmn [extracellular space] <-> rmn [periplasm] | several | - | - | -
ijo1366_T_ECOLI_1875_RMNtpp | H+ [periplasm] + rmn [periplasm] -> H+ [cytosol] + rmn [cytosol] | several | - | - | -
ijo1366_T_ECOLI_1736_FE3tex | fe3 [extracellular space] <-> fe3 [periplasm] | several | - | - | -
ijo1366_T_ECOLI_1552_FE3abcpp | H2O [cytosol] + ATP [cytosol] + fe3 [periplasm] -> ADP [cytosol] + Phosphate [cytosol] + H+ [cytosol] + fe3 [cytosol] | several | - | - | -
ijo1366_T_ECOLI_1488_ALAALAtex | alaala [extracellular space] <-> alaala [periplasm] | several | - | - | -
ijo1366_T_ECOLI_1489_ALAALAabcpp | H2O [cytosol] + ATP [cytosol] + alaala [periplasm] -> ADP [cytosol] + Phosphate [cytosol] + H+ [cytosol] + alaala [cytosol] | several | - | - | -
ijo1366_T_ECOLI_1960_MNLtex | mnl [extracellular space] <-> mnl [periplasm] | several | - | - | -
ijo1366_T_ECOLI_1961_MNLptspp | Phosphoenolpyruvate [cytosol] + mnl [periplasm] -> Pyruvate [cytosol] + mnl1p [cytosol] | several | - | - | -
ijo1366_T_ECOLI_1661_CO2tex | co2 [extracellular space] <-> co2 [periplasm] | several | - | - | -
ijo1366_T_ECOLI_1399_23CUMPtex | 23cump [extracellular space] <-> 23cump [periplasm] | several | - | - | -
ijo1366_ECOLI_1498_AGM4Pt2pp_nottransport | H+ [periplasm] + anhgm4p [periplasm] -> H+ [cytosol] + N-Acetyl-D-glucosamine(anhydrous)N-Acetylmuramyl-tetrapeptide [cytosol] | several | - | - | -
ijo1366_T_ECOLI_1694_DCAtex | dca [extracellular space] <-> dca [periplasm] | several | - | - | -
ijo1366_ECOLI_1529_FACOAL100t2pp_nottransport | ATP [cytosol] + CoA [cytosol] + H+ [periplasm] + dca [periplasm] -> PPi [cytosol] + AMP [cytosol] + H+ [cytosol] + Decanoyl-CoA [cytosol] | several | - | - | -
ijo1366_T_ECOLI_1454_ACGAL1Ptex | acgal1p [extracellular space] <-> acgal1p [periplasm] | several | - | - | -
ijo1366_T_ECOLI_1768_G3PCtex | g3pc [extracellular space] <-> g3pc [periplasm] | several | - | - | -
ijo1366_T_ECOLI_1559_G3PCabcpp | H2O [cytosol] + ATP [cytosol] + g3pc [periplasm] -> ADP [cytosol] + Phosphate [cytosol] + H+ [cytosol] + g3pc [cytosol] | several | - | - | -
ijo1366_T_ECOLI_1500_ARBtex | arab-L [extracellular space] <-> arab-L [periplasm] | several | - | - | -
ijo1366_T_ECOLI_1502_ARBt2rpp | H+ [periplasm] + arab-L [periplasm] <-> H+ [cytosol] + arab-L [cytosol] | several | - | - | -
ijo1366_T_ECOLI_1499_ARBt3ipp | H+ [periplasm] + arab-L [cytosol] -> H+ [cytosol] + arab-L [periplasm] | several | - | - | -
ijo1366_T_ECOLI_1501_ARBabcpp | H2O [cytosol] + ATP [cytosol] + arab-L [periplasm] -> ADP [cytosol] + Phosphate [cytosol] + H+ [cytosol] + arab-L [cytosol] | several | - | - | -
T_ECOLI_1503_ARBTNtonex | H+ [periplasm] + arbtn [extracellular space] -> H+ [cytosol] + arbtn [periplasm] | several | - | - | -
T_ECOLI_1504_ARBTNabcpp | H2O [cytosol] + ATP [cytosol] + arbtn [periplasm] -> ADP [cytosol] + Phosphate [cytosol] + H+ [cytosol] + arbtn [cytosol] | several | - | - | -
ijo1366_T_ECOLI_1449_ACACtex | acac [extracellular space] <-> acac [periplasm] | several | - | - | -
ijo1366_T_ECOLI_1450_ACACt2pp | H+ [periplasm] + acac [periplasm] <-> H+ [cytosol] + acac [cytosol] | several | - | - | -
ijo1366_T_ECOLI_1601_PA161abcpp | H2O [cytosol] + ATP [cytosol] + 1,2-dihexadec-9-enoyl-sn-glycerol 3-phosphate [cytosol] -> ADP [cytosol] + Phosphate [cytosol] + H+ [cytosol] + pa161 [periplasm] | several | - | - | -
ijo1366_T_ECOLI_1518_ASPtex | asp-L [extracellular space] <-> asp-L [periplasm] | several | - | - | -
ijo1366_T_ECOLI_1520_ASPt2_3pp | asp-L [periplasm] + 3 H+ [periplasm] -> L-Aspartate [cytosol] + 3 H+ [cytosol] | several | - | - | -
ijo1366_ASPt2pp_copy2 | asp-L [periplasm] + H+ [periplasm] <-> L-Aspartate [cytosol] + H+ [cytosol] | several | - | - | -
ijo1366_T_ECOLI_1522_ASPt2pp | asp-L [periplasm] + H+ [periplasm] -> L-Aspartate [cytosol] + H+ [cytosol] | several | - | - | -
ijo1366_T_ECOLI_1519_ASPt2_2pp | asp-L [periplasm] + 2 H+ [periplasm] -> L-Aspartate [cytosol] + 2 H+ [cytosol] | several | - | - | -
ijo1366_T_ECOLI_1521_ASPabcpp | H2O [cytosol] + ATP [cytosol] + asp-L [periplasm] -> ADP [cytosol] + Phosphate [cytosol] + L-Aspartate [cytosol] + H+ [cytosol] | several | - | - | -
T_ECOLI_1953_METSOX1tex | metsox-S-L [extracellular space] <-> metsox-S-L [periplasm] | several | - | - | -
T_ECOLI_1590_METSOX1abcpp | H2O [cytosol] + ATP [cytosol] + metsox-S-L [periplasm] -> ADP [cytosol] + Phosphate [cytosol] + H+ [cytosol] + metsox-S-L [cytosol] | several | - | - | -
ijo1366_T_ECOLI_1620_PGP141abcpp | H2O [cytosol] + ATP [cytosol] + Phosphatidylglycerophosphate (ditetradec-7-enoyl, n-C14:1) [cytosol] -> ADP [cytosol] + Phosphate [cytosol] + H+ [cytosol] + pgp141 [periplasm] | several | - | - | -
ijo1366_T_ECOLI_1923_D_LACtex | D-Lactate [extracellular space] <-> lac-D [periplasm] | several | - | - | -
ijo1366_T_ECOLI_1850_D_LACt2pp | H+ [periplasm] + lac-D [periplasm] <-> H+ [cytosol] + lac-D [cytosol] | several | - | - | -
ijo1366_T_ECOLI_1431_34dhpactex | 34dhpac [extracellular space] <-> 34dhpac [periplasm] | several | - | - | -
ijo1366_T_ECOLI_1679_CUtex | cu [extracellular space] <-> cu [periplasm] | several | - | - | -
ijo1366_T_ECOLI_1386_12DGR180tipp | 12dgr180 [periplasm] -> 1,2-Diacyl-sn-glycerol (dioctadecanoyl, n-C18:0) [cytosol] | several | - | - | -
ijo1366_T_ECOLI_1405_2AGPE140tipp | 2agpe140 [periplasm] -> 2-Acyl-sn-glycero-3-phosphoethanolamine (n-C14:0) [cytosol] | several | - | - | -
ijo1366_T_ECOLI_1645_BUTSO3tex | butso3 [extracellular space] <-> butso3 [periplasm] | several | - | - | -
ijo1366_T_ECOLI_1523_BUTSO3abcpp | H2O [cytosol] + ATP [cytosol] + butso3 [periplasm] -> ADP [cytosol] + Phosphate [cytosol] + H+ [cytosol] + Butanesulfonate [cytosol] | several | - | - | -
ijo1366_T_ECOLI_1716_DUMPtex | dump [extracellular space] <-> dump [periplasm] | several | - | - | -
ijo1366_T_ECOLI_1993_OCDCAtexi | ocdca [extracellular space] -> ocdca [periplasm] | several | - | - | -
ijo1366_ECOLI_1534_FACOAL180t2pp_nottransport | ATP [cytosol] + CoA [cytosol] + H+ [periplasm] + ocdca [periplasm] -> PPi [cytosol] + AMP [cytosol] + H+ [cytosol] + stcoa [cytosol] | several | - | - | -
ijo1366_T_ECOLI_2042_THMDtex | thymd [extracellular space] <-> thymd [periplasm] | several | - | - | -
ijo1366_T_ECOLI_1883_THMDt2pp | H+ [periplasm] + thymd [periplasm] -> H+ [cytosol] + thymd [cytosol] | several | - | - | -
ijo1366_T_ECOLI_1884_THMDt2rpp | H+ [periplasm] + thymd [periplasm] <-> H+ [cytosol] + thymd [cytosol] | several | - | - | -
3-hydroxypropionate transport via diffusion (extracellular to periplasm) | 3-Hydroxypropanoate; C01013 [extracellular space] <-> 3-Hydroxypropanoate; C01013 [periplasm] | several | - | - | -
3-hydroxypropionate transport via proton symport (periplasm) | H+ [cytosol] + 3hpp [cytosol] -> 3-Hydroxypropanoate; C01013 [periplasm] + H+ [periplasm] | several | - | - | -
5-Methylthio-D-ribose transport via proton diffusion (extracellular to periplasm) | 5-Methylthio-D-ribose; C03089 [extracellular space] <-> 5-Methylthio-D-ribose; C03089 [periplasm] | several | - | - | -
5-Methylthio-D-ribose transport via proton symport (periplasm) | H+ [cytosol] + 5mtr [cytosol] -> 5-Methylthio-D-ribose; C03089 [periplasm] + H+ [periplasm] | several | - | - | -
Arabinose modified core oligosaccharide lipid A transport via ABC system (periplasm to extracellular) | H2O [cytosol] + ATP [cytosol] + acolipa [periplasm] -> ADP [cytosol] + Phosphate [cytosol] + H+ [cytosol] + acolipa [extracellular space] | several | - | - | -
Aerobactin transport via ton system (extracellular) | H+ [periplasm] + Aerobactin [extracellular space] -> H+ [cytosol] + Aerobactin [periplasm] | several | - | - | -
Aerobactin transport via ABC system (periplasm) | H2O [cytosol] + ATP [cytosol] + Aerobactin [periplasm] -> ADP [cytosol] + Phosphate [cytosol] + H+ [cytosol] + Aerobactin [cytosol] | several | - | - | -
Arbutin transport via diffusion (extracellular to periplasm) | Arbutin; C06186 [extracellular space] -> Arbutin; C06186 [periplasm] | several | - | - | -
Arbutin transport via PEP:Pyr PTS (periplasm) | Phosphoenolpyruvate [cytosol] + Arbutin; C06186 [periplasm] -> Pyruvate [cytosol] + arbt6p [cytosol] | several | - | - | -
Biotin transport via diffusion (extracellular to periplasm) | Biotin; C00120 [extracellular space] <-> Biotin; C00120 [periplasm] | several | - | - | -
Biotin transport via proton symport (periplasm) | H+ [periplasm] + Biotin; C00120 [periplasm] -> H+ [cytosol] + btn [cytosol] | several | - | - | -
Chitobiose transport via diffusion (extracellular to periplasm) | N,N'-diacetylchitobiose; C01674 [extracellular space] <-> N,N'-diacetylchitobiose; C01674 [periplasm] | several | - | - | -
Chitobiose transport via PEP:Pyr PTS (periplasm) | Phosphoenolpyruvate [cytosol] + N,N'-diacetylchitobiose; C01674 [periplasm] -> Pyruvate [cytosol] + Diacetylchitobiose-6-phosphate [cytosol] | several | - | - | -
Chloride (Cl-1) transport via diffusion (extracellular to periplasm) | Chloride; C00698 [extracellular space] <-> Chloride; C00698 [periplasm] | several | - | - | -
Chloride transport out via proton antiport (2:1) (periplasm) | H+ [cytosol] + 2 Chloride; C00698 [periplasm] -> H+ [periplasm] + 2 cl [cytosol] | several | - | - | -
Core oligosaccharide lipid A diphosphate transport via ABC system (periplasm to extracellular) | H2O [cytosol] + ATP [cytosol] + Core oligosaccharide lipid A diphosphate [periplasm] -> ADP [cytosol] + Phosphate [cytosol] + H+ [cytosol] + Core oligosaccharide lipid A diphosphate [extracellular space] | several | - | - | -
Enterobacterial common antigen (x4) core oligosaccharide lipid A transport via ABC system (periplasm to extracellular) | H2O [cytosol] + ATP [cytosol] + eca4colipa [periplasm] -> ADP [cytosol] + Phosphate [cytosol] + H+ [cytosol] + eca4colipa [extracellular space] | several | - | - | -
Phosphoethanolamine lipid A transport via ABC system (periplasm to extracellular) | H2O [cytosol] + ATP [cytosol] + enlipa [periplasm] -> ADP [cytosol] + Phosphate [cytosol] + H+ [cytosol] + enlipa [extracellular space] | several | - | - | -
Fe(III)hydroxamate unloaded secretion | H+ [periplasm] + fe3hox-un [cytosol] -> H+ [cytosol] + fe3hox-un [periplasm] | several | - | - | -
Ferrichrome (minus Fe) secretion (to periplasm) | H+ [periplasm] + fecrm-un [cytosol] -> H+ [cytosol] + fecrm-un [periplasm] | several | - | - | -
Ferroxamine (minus Fe3) secretion (to periplasm) | H+ [periplasm] + feoxam-un [cytosol] -> H+ [cytosol] + feoxam-un [periplasm] | several | - | - | -
L-galactonate transport via diffusion (extracellular to periplasm) | L-Galactonate; C15930 [extracellular space] <-> L-Galactonate; C15930 [periplasm] | several | - | - | -
L-galactonate transport via proton symport (periplasm) | H+ [periplasm] + L-Galactonate; C15930 [periplasm] -> H+ [cytosol] + galctn-L [cytosol] | several | - | - | -
L-alanyl-D-glutamate transport via diffusion (extracellular to periplasm) | L-alanine-D-glutamate [extracellular space] <-> L-alanine-D-glutamate [periplasm] | several | - | - | -
L-alanyl-D-glutamate transport in via proton symport (periplasm) | H+ [periplasm] + L-alanine-D-glutamate [periplasm] -> H+ [cytosol] + L-alanine-D-glutamate [cytosol] | several | - | - | -
L-alanyl-L-glutamate transport via diffusion (extracellular to periplasm) | L-alanine-L-glutamate [extracellular space] <-> L-alanine-L-glutamate [periplasm] | several | - | - | -
L-alanyl-L-glutamate transport in via proton symport (periplasm) | H+ [periplasm] + L-alanine-L-glutamate [periplasm] -> H+ [cytosol] + L-alanine-L-glutamate [cytosol] | several | - | - | -
Lipoate transport via diffusion (extracellular to periplasm) | Lipoate; C00725 [extracellular space] <-> Lipoate; C00725 [periplasm] | several | - | - | -
Lipoate transport via proton symport (periplasm) | H+ [periplasm] + Lipoate; C00725 [periplasm] -> H+ [cytosol] + lipoate [cytosol] | several | - | - | -
Methanol transport via diffusion (extracellular to periplasm) | Methanol; C00132 [extracellular space] <-> Methanol; C00132 [periplasm] | several | - | - | -
Methanol reversible transport via diffusion (periplasm) | Methanol; C00132 [periplasm] <-> meoh [cytosol] | several | - | - | -
L-methionine S-oxide diffusion (extracellular) | metsox_S__L_e; L-Methionine Sulfoxide [extracellular space] <-> metsox_S__L_p; L-Methionine Sulfoxide [periplasm] | several | - | - | -
L-methionine S-oxide transport via ABC system (periplasm) | H2O [cytosol] + ATP [cytosol] + metsox_S__L_p; L-Methionine Sulfoxide [periplasm] -> ADP [cytosol] + Phosphate [cytosol] + H+ [cytosol] + metsox-S-L [cytosol] | several | - | - | -
Murein polymerizing transglycosylase | 2 uaagmda [cytosol] -> 2 H+ [cytosol] + 2 udcpdp [cytosol] + murein5p5p [periplasm] | several | - | - | -
Pyridoxamine transport via diffusion (extracellular) | Pyridoxamine; C00534 [extracellular space] <-> Pyridoxamine; C00534 [periplasm] | several | - | - | -
Pyridoxamine import | Pyridoxamine; C00534 [periplasm] -> pydam [cytosol] | several | - | - | -
Pyridoxine transport via diffusion (extracellular) | Pyridoxine; C00314 [extracellular space] <-> Pyridoxine; C00314 [periplasm] | several | - | - | -
Pyridoxine import | Pyridoxine; C00314 [periplasm] -> pydxn [cytosol] | several | - | - | -
Pyridoxal transport via diffusion (extracellular) | Pyridoxal; C00250 [extracellular space] <-> Pyridoxal; C00250 [periplasm] | several | - | - | -
Pyridoxal import | Pyridoxal; C00250 [periplasm] -> pydx [cytosol] | several | - | - | -
Quinate transport via diffusion (extracellular to periplasm) | Quinate; C00296 [extracellular space] <-> Quinate; C00296 [periplasm] | several | - | - | -
Quinate transport (periplasm) | Quinate; C00296 [periplasm] <-> quin [cytosol] | several | - | - | -
D-tartrate transport via diffusion (extracellular to periplasm) | D-tartrate; C02107 [extracellular space] <-> D-tartrate; C02107 [periplasm] | several | - | - | -
D-tartrate transport via proton symport (3 H) (periplasm) | 3 H+ [periplasm] + D-tartrate; C02107 [periplasm] -> 3 H+ [cytosol] + tartr-D [cytosol] | several | - | - | -
ijo1366_T_ECOLI_1526_CD2abcpp | H2O [cytosol] + ATP [cytosol] + cd2 [cytosol] -> ADP [cytosol] + Phosphate [cytosol] + H+ [cytosol] + cd2 [periplasm] | several | - | - | -
ijo1366_T_ECOLI_1653_CD2tpp | cd2 [periplasm] -> cd2 [cytosol] | several | - | - | -
ijo1366_T_ECOLI_1651_CD2t3pp | H+ [periplasm] + cd2 [cytosol] -> H+ [cytosol] + cd2 [periplasm] | several | - | - | -
ijo1366_T_ECOLI_1672_CRNt8pp | crn [periplasm] + crn-D [cytosol] -> crn [cytosol] + crn-D [periplasm] | several | - | - | -
ijo1366_T_ECOLI_1542_CRNDabcpp | H2O [cytosol] + ATP [cytosol] + crn-D [periplasm] -> ADP [cytosol] + Phosphate [cytosol] + H+ [cytosol] + crn-D [cytosol] | several | - | - | -
ijo1366_T_ECOLI_1670_CRNDt2rpp | H+ [periplasm] + crn-D [periplasm] <-> H+ [cytosol] + crn-D [cytosol] | several | - | - | -
Chloramphenicol transport via diffusion (extracellular to periplasm) | Chloramphenicol; C00918 [extracellular space] <-> Chloramphenicol; C00918 [periplasm] | several | - | - | -
Chloramphenicol transport via TolC system | H+ [periplasm] + Chloramphenicol; C00918 [periplasm] -> H+ [cytosol] + Chloramphenicol; C00918 [extracellular space] | several | - | - | -
Doxorubicin transport via diffusion (extracellular to periplasm) | Doxorubicin; C01661 [extracellular space] <-> Doxorubicin; C01661 [periplasm] | several | - | - | -
Doxorubicin transport via TolC system | H+ [periplasm] + Doxorubicin; C01661 [periplasm] -> H+ [cytosol] + Doxorubicin; C01661 [extracellular space] | several | - | - | -
Fusidic acid transport via diffusion (extracellular to periplasm) | Fusidic acid; C06694 [extracellular space] <-> Fusidic acid; C06694 [periplasm] | several | - | - | -
Fusidic acid transport via TolC system | H+ [periplasm] + Fusidic acid; C06694 [periplasm] -> H+ [cytosol] + Fusidic acid; C06694 [extracellular space] | several | - | - | -
Minocycline transport via diffusion (extracellular to periplasm) | Minocycline; C07225 [extracellular space] <-> Minocycline; C07225 [periplasm] | several | - | - | -
Minocycline transport via TolC system | H+ [periplasm] + Minocycline; C07225 [periplasm] -> H+ [cytosol] + Minocycline; C07225 [extracellular space] | several | - | - | -
Novobiocin transport via diffusion (extracellular to periplasm) | Novobiocin; C05080 [extracellular space] <-> Novobiocin; C05080 [periplasm] | several | - | - | -
Novobiocin transport via TolC system | H+ [periplasm] + Novobiocin; C05080 [periplasm] -> H+ [cytosol] + Novobiocin; C05080 [extracellular space] | several | - | - | -
Rifampin transport via diffusion (extracellular to periplasm) | Rifampin; C06688 [extracellular space] <-> Rifampin; C06688 [periplasm] | several | - | - | -
Rifampin transport via TolC system | H+ [periplasm] + Rifampin; C06688 [periplasm] -> H+ [cytosol] + Rifampin; C06688 [extracellular space] | several | - | - | -
Tetracycline transport via diffusion (extracellular to periplasm) | Tetracycline; C06570 [extracellular space] <-> Tetracycline; C06570 [periplasm] | several | - | - | -
Tetracycline transport via TolC system | H+ [periplasm] + Tetracycline; C06570 [periplasm] -> H+ [cytosol] + Tetracycline; C06570 [extracellular space] | several | - | - | -

Subsystem: Transport